Porphyrin metabolism in Homo sapiens
Subsystem of blankName (saracardoso/Metabolic_Models), a genome-scale metabolic model of Homo sapiens. It holds 18 reactions and 18 genes.

- 2-amino-3-oxoadipate + H+ → 5-aminolevulinate + CO2 in the mitochondria. MAR04657 (EC 2.3.1.37), encoded by ALAS1 or ALAS2 or CPNE7. PMID 7592562.
- 2 5-aminolevulinate → H+ + 2 H2O + porphobilinogen in the cytosol. MAR04744 (EC 4.2.1.24), encoded by ALAD. PMID 15144063, 2394940.
- H2O + 4 porphobilinogen → 4 H+ + hydroxymethylbilane + 4 NH3 in the cytosol. MAR04746 (EC 2.5.1.61), encoded by HMBS. PMID 1418238.
- hydroxymethylbilane → H2O + uroporphyrinogen III in the cytosol. MAR04748 (EC 4.2.1.75), encoded by UROS. PMID 3138984, 6466301, 7092213.
- 4 H+ + uroporphyrinogen III → 4 CO2 + coproporphyrinogen III in the cytosol. MAR04750 (EC 4.1.1.37), encoded by UROD.
- coproporphyrinogen III + 2 H+ + O2 → 2 CO2 + 2 H2O + protoporphyrinogen IX in the cytosol. MAR04752 (EC 1.3.3.3), encoded by CPOX. PMID 11248690, 16176984, 16239244.
- 3 O2 + protoporphyrinogen IX → 3 H2O2 + protoporphyrin in the cytosol. MAR04757 (EC 1.3.3.4), encoded by PPOX.
- coproporphyrin III + 6 H+ ⇌ coproporphyrinogen III in the cytosol. MAR04770, no gene assigned. PMID 11281297.
- 6 H+ + uroporphyrin I ⇌ uroporphyrinogen III in the cytosol. MAR04769, no gene assigned. PMID 11281297.
- H2O + uroporphyrinogen I ⇌ hydroxymethylbilane in the cytosol. MAR04771, no gene assigned.
- 3 O2 + protoporphyrinogen IX → 3 H2O2 + protoporphyrin in the mitochondria. MAR04755 (EC 1.3.3.4), encoded by PPOX. PMID 14535846, 16621625, 9578577.
- Fe2+ [mitochondria] + protoporphyrin [mitochondria] → 2 H+ [cytosol] + heme [mitochondria]. MAR04758 (EC 4.99.1.1), encoded by FECH. PMID 11175906, 11215517, 11853551, 11947230, 1624416, 182145, 2310748, 3196293, 3702737, 406931, 6425295, 7309736, 8818224, 9712849, 9808757.
- biliverdin + H+ + NADH → bilirubin + NAD+ in the cytosol. MAR04764 (EC 1.3.1.24), encoded by BLVRB or BLVRA.
- 4 H+ + uroporphyrinogen I → 4 CO2 + coproporphyrinogen I in the cytosol. MAR04772 (EC 4.1.1.37), encoded by UROD. PMID 17360334.
- coproporphyrin I + 6 H+ ⇌ coproporphyrinogen I in the cytosol. MAR04773, no gene assigned. PMID 11281297.
- biliverdin + H+ + NADPH → bilirubin + NADP+ in the cytosol. MAR08634 (EC 1.5.1.30, 1.3.1.24), encoded by BLVRB or BLVRA.
- 4 Fe2+ + 4 H+ + O2 → 4 Fe3+ + 2 H2O in the extracellular. MAR03991 (EC 1.16.3.1), encoded by CP or HPS3 or FXN or FTH1 or FTMT. PMID 16405854, 2154449, 9162052, 9722559.
- ascorbate + 2 Fe3+ → dehydroascorbic acid + 2 Fe2+ + 2 H+ in the extracellular. MAR06395 (EC 1.-.-.-), encoded by CYBRD1. Closed in the default model.

Genes: CP, HPS3, FXN, FTH1, FTMT, ALAS1, ALAS2, CPNE7, ALAD, HMBS, UROS, UROD, CPOX, PPOX, FECH, BLVRB, BLVRA, CYBRD1